AGORA2 Ruminococcus obeum A2 162: Sulfur metabolism
Organism: Ruminococcus obeum A2 162
3 reactions and 6 genes.

1. AMP,sulfite:(FAD) oxidoreductase (AMPSO3OX), EC 1.8.99.2
   AMP + FAD + 2 H+ + Sulfite <=> 5-adenylyl sulfate(2-) + FADH2  (cytosol)
   Genes: 657314.3.peg.2298 and 657314.3.peg.2299

2. Sulfate adenyltransferase (SADT2), EC 2.7.7.4
   ATP + GTP + H2O + sulfate => 5-adenylyl sulfate(2-) + GDP + phosphate + Diphosphate  (cytosol)
   Genes: 657314.3.peg.2301

3. Thioredoxin reductase (EC 1.8.1.9) (TRDRr)
   H+ + NADPH + Oxidized thioredoxin <=> NADP+ + Reduced thioredoxin  (cytosol)
   Genes: 657314.3.peg.117 or 657314.3.peg.1233 or 657314.3.peg.1454

Genes: 657314.3.peg.2298, 657314.3.peg.2299, 657314.3.peg.2301, 657314.3.peg.117, 657314.3.peg.1233, 657314.3.peg.1454